224308.43 (emmamglass/ProbioticsAndWomensHealth): Pyruvate metabolism
Organism: Bacillus subtilis subsp. subtilis str. 168
9 reactions and 36 genes.
The model file names no subsystems; reactions are grouped by the subsystem or pathway that their identifiers have in BiGG, VMH, KEGG or MetaCyc, so a group may be only a fragment of its pathway.
Gene identifiers with a prefix, such as bamb:BAPNAU_2866, appear to be sequence matches in KEGG and can belong to other species.

reaction | equation | compartment | EC | gene rule | PMID
'malic' enzyme | L-Malate + NAD ⇌ NADH + CO2 + Pyruvate | cytosol | 1.1.1.38, 1.1.1.39 | bamb:BAPNAU_2866 or bsu:BSU23550 or bsu:BSU29220 or bsr:I33_3849 or pfla:Pflav_080800 or bsu:BSU29880 | -
ATP:pyruvate, water phosphotransferase | H2O + ATP + Pyruvate → Phosphate + AMP + Phosphoenolpyruvate + 3 H+ | cytosol | 2.7.9.2 | bsu:BSU35190 or lmo:lmo0411 | -
NTP:pyruvate O2-phosphotransferase | NTP + Pyruvate ⇌ NDP + Phosphoenolpyruvate + H+ | cytosol | 2.7.1.40 | bsu:BSU29180 | -
Pyruvate:oxygen 2-oxidoreductase (phosphorylating) | O2 + Phosphate + Pyruvate + H+ → Acetylphosphate + CO2 + H2O2 | cytosol | 1.2.3.3 | bsu:BSU04340 | -
Acylphosphatase | H2O + Acetylphosphate → Phosphate + Acetate + H+ | cytosol | 3.6.1.7 | bsu:BSU07640 | -
ATP:acetate adenylyltransferase | ATP + Acetate → Acetyl adenylate + PPi | cytosol | 6.2.1.1 | bsu:BSU29680 or bsu:BSU29560 | -
Acetyl Adenylate:Coa Acetyltransferase | CoA + Acetyl adenylate ⇌ AMP + Acetyl-CoA + H+ | cytosol | 6.2.1.1 | bsu:BSU29680 or bsu:BSU29560 | -
(R)-S-Lactoylglutathione methylglyoxal-lyase (isomerizing) | (R)-S-Lactoylglutathione ⇌ GSH + 2-Oxopropanal | cytosol | 4.4.1.5 | btk:BT9727_2965 or bsu:BSU38370 or bsu:BSU28700 or bsl:A7A1_1760 or cohn:KCTCHS21_57290 or bacy:QF06_11655 or pola:BXQ17_01820 or lfb:C1X05_06925 or gka:GK1362 or bsr:I33_2926 or bsu:BSU40860 | -
Glyoxalase Ii | H2O + (R)-S-Lactoylglutathione ⇌ D-Lactate + GSH + H+ | cytosol | 3.1.2.6 | beo:BEH_08675 or dca:Desca_2265 or tch:CHITON_0219 or awd:AWOD_I_2056 or plz:S4054249_11380 or bsp:U712_12110 or hut:Huta_1765 or myg:ASO20_01050 or pts:CUJ90_12990 or phx:KGNDJEFE_00345 or bsia:CWD84_12735 or dti:Desti_1550 | -